Pathway: Degradation of aromatic compounds - Nonlabens sp. MIC269
KEGG pathway nom01220
Organism: Nonlabens sp. MIC269 (Prokaryotes > Bacteria > Bacteroidota > Nonlabens)
Derived from the reference map by orthology, which does not show that the pathway is active here.
Class: Pathway map

Microorganisms are known to be capable of degrading diverse chemical substances including man-made chemicals in the environment that are mostly aromatic compounds. This diagram illustrates combination patterns of reaction modules for biodegradation of aromatic compounds, consisting of three main types of ring dihydroxylation modules, followed by meta- or ortho-cleavage modules, together with an optional preprocessing module for converting methyl group to carboxyl group on the aromatic ring.

## Reactions
2-Hydroxymuconate semialdehyde => 2-Hydroxymuconate. 2-Hydroxymuconate semialdehyde + NAD+ + H2O <=> 2-Hydroxymuconate + NADH + H+ (R02762, EC 1.2.1.85). Catalysed by aminomuconate-semialdehyde/2-hydroxymuconate-6-semialdehyde dehydrogenase: AAT17_09460.
2-Hydroxy-5-methyl-cis,cis-muconic semialdehyde => 2-Hydroxy-5-methyl-cis,cis-muconate. 2-Hydroxy-5-methyl-cis,cis-muconic semialdehyde + NAD+ + H2O <=> 2-Hydroxy-5-methyl-cis,cis-muconate + NADH + H+ (R05353, EC 1.2.1.85). Catalysed by aminomuconate-semialdehyde/2-hydroxymuconate-6-semialdehyde dehydrogenase: AAT17_09460.
2-Hydroxy-6-ketononatrienedioate => 2-Hydroxy-2,4-pentadienoate. 2-Hydroxy-6-ketononatrienedioate + H2O <=> 2-Hydroxy-2,4-pentadienoate + Fumarate (R06789, EC 3.7.1.14). Catalysed by 2-hydroxy-6-oxonona-2,4-dienedioate hydrolase: AAT17_04915.
Succinate + 2-Hydroxy-2,4-pentadienoate => 2-Hydroxy-6-oxonona-2,4-diene-1,9-dioate. 2-Hydroxy-2,4-pentadienoate + Succinate <=> 2-Hydroxy-6-oxonona-2,4-diene-1,9-dioate + H2O (R02603, EC 3.7.1.14). Catalysed by 2-hydroxy-6-oxonona-2,4-dienedioate hydrolase: AAT17_04915.
6-Hydroxyhexanoic acid => Adipate semialdehyde. 6-Hydroxyhexanoic acid + NADP+ <=> Adipate semialdehyde + NADPH + H+ (R05231, EC 1.1.1.2). Catalysed by alcohol dehydrogenase (NADP+): AAT17_10255.
